Path2Models BMID000000141801: Ubiquinone and other terpenoid-quinone biosynthesis
Organism: Bordetella avium (strain 197N)
22 reactions and 22 genes.
The model assigns no subsystems; reactions are grouped by the KEGG pathway of their KEGG reaction, so a group may be only a fragment of its pathway. Arrows are two-way because the pipeline did not curate directions.

reaction | equation | compartment | EC | gene rule | PMID
S-adenosyl-L-methionine:3-(all-trans-octaprenyl)benzene-1,2-diol 2-O-methyltransferase | H(+) + 2-methoxy-6-(all-trans-octaprenyl)phenol + S-adenosyl-L-homocysteine ⇌ S-adenosyl-L-methionine + 3-(all-trans-octaprenyl)benzene-1,2-diol | intracellular | 2.1.1.222, 2.1.1.64 | BAV1345 or MetaCyc_GCKI_1369_MONOMER | -
R04987 | 3-(all-trans-octaprenyl)benzene-1,2-diol + H2O + NADP(+) ⇌ H(+) + 2-octaprenylphenol + dioxygen + NADPH | intracellular | 1.14.13.- | BAV3075 or MetaCyc_GCKI_3149_MONOMER | -
3-octaprenyl-4-hydroxybenzoate carboxy-lyase | H(+) + 4-hydroxy-3-octaprenylbenzoate ⇌ CO(2) + 2-octaprenylphenol | intracellular | 4.1.1.- | BAV0300 or BAV0854 or MetaCyc_GCKI_306_MONOMER or MetaCyc_GCKI_875_MONOMER | -
4-hydroxy-3-polyprenylbenzoate carboxy-lyase | H(+) + 4-Hydroxy-3-polyprenylbenzoate ⇌ CO(2) + 2-Polyprenylphenol | intracellular | 4.1.1.- | BAV0300 or BAV0854 | -
2-polyprenylphenol,NADPH:oxygen oxidoreductase (6-hydroxylating) | H2O + NADP(+) + 2-Polyprenyl-6-hydroxyphenol ⇌ H(+) + dioxygen + 2-Polyprenylphenol + NADPH | intracellular | - | BAV3075 | -
4-Hydroxyphenylpyruvate:oxygen oxidoreductase (hydroxylating,decarboxylating) | CO(2) + homogentisate ⇌ 3-(4-hydroxyphenyl)pyruvate + dioxygen | intracellular | 1.13.11.27 | BAV2894 or MetaCyc_GCKI_2966_MONOMER | -
L-tyrosine:2-oxoglutarate aminotransferase | 2-oxoglutarate + L-tyrosine zwitterion ⇌ 3-(4-hydroxyphenyl)pyruvate + L-glutamate | intracellular | 2.6.1.1, 2.6.1.5, 2.6.1.57, 2.6.1.9 | BAV1350 or BAV2339 or BAV3315 or BAV1504 | -
R08775 | H2O + NADP(+) + 2-Polyprenyl-3-methyl-5-hydroxy-6-methoxy-1,4-benzoquinone ⇌ H(+) + dioxygen + NADPH + 2-Polyprenyl-3-methyl-6-methoxy-1,4-benzoquinone | intracellular | 1.14.13.- | BAV0509 | -
R08774 | S-adenosyl-L-homocysteine + 2-Polyprenyl-3-methyl-6-methoxy-1,4-benzoquinone ⇌ S-adenosyl-L-methionine + 2-Polyprenyl-6-methoxy-1,4-benzoquinone | intracellular | 2.1.1.201 | BAV3089 | -
R08773 | H2O + 2-Polyprenyl-6-methoxy-1,4-benzoquinone ⇌ dioxygen + 2-Polyprenyl-6-methoxyphenol | intracellular | 1.14.13.- | BAV2773 | -
S-adenosyl-L-methionine:3-polyprenylcatechol 1-O-methyltransferase | H(+) + S-adenosyl-L-homocysteine + 2-Polyprenyl-6-methoxyphenol ⇌ S-adenosyl-L-methionine + 2-Polyprenyl-6-hydroxyphenol | intracellular | 2.1.1.222 | BAV1345 | -
R08781 | S-adenosyl-L-homocysteine + Ubiquinone ⇌ S-adenosyl-L-methionine + 2-Polyprenyl-3-methyl-5-hydroxy-6-methoxy-1,4-benzoquinone | intracellular | 2.1.1.114, 2.1.1.64 | BAV1345 | -
R05614 | H(+) + S-adenosyl-L-homocysteine + Ubiquinone-8 ⇌ S-adenosyl-L-methionine + 5-hydroxy-6-methoxy-3-methyl-2-octaprenyl-1,4-benzoquinone | intracellular | 2.1.1.64 | BAV1345 | -
R06859 | H(+) + Phylloquinone + S-adenosyl-L-homocysteine ⇌ S-adenosyl-L-methionine + demethylphylloquinone | intracellular | 2.1.1.163 | BAV3089 | -
S-adenosyl-L-methione:demethylmenaquinone methyltransferase | H(+) + S-adenosyl-L-homocysteine + Menaquinone ⇌ S-adenosyl-L-methionine + 2-Demethylmenaquinone | intracellular | 2.1.1.163 | BAV3089 | -
methyltransferase | H(+) + S-adenosyl-L-homocysteine + 2-Octaprenyl-3-methyl-6-methoxy-1,4-benzoquinone ⇌ S-adenosyl-L-methionine + 6-methoxy-2-octaprenyl-1,4-benzoquinone | intracellular | 2.1.1.163, 2.1.1.201 | BAV3089 | -
R04989 | 2-methoxy-6-(all-trans-octaprenyl)phenol + dioxygen + NADPH ⇌ 6-methoxy-2-octaprenyl-1,4-benzoquinone + H2O + NADP(+) | intracellular | 1.14.13.- | BAV2773 | -
R04984 | H(+) + H2O + NADP(+) + 2-Hexaprenyl-3-methyl-5-hydroxy-6-methoxy-1,4-benzoquinone ⇌ H(+) + dioxygen + NADPH + 2-Hexaprenyl-3-methyl-6-methoxy-1,4-benzoquinone | intracellular | 1.14.13.- | BAV0509 | -
4-Hydroxybenzoyl-CoA hydrolase | H2O + 4-hydroxybenzoyl-CoA(4-) ⇌ H(+) + CoA + 4-hydroxybenzoate | intracellular | 3.1.2.23 | BAV3019 or MetaCyc_GCKI_3093_MONOMER | -
chorismate pyruvate-lyase (4-hydroxybenzoate-forming) | 4-hydroxybenzoate + pyruvate ⇌ chorismate(2-) | intracellular | 4.1.3.40 | BAV1650 | -
Polyisopentenylpyrolinate:4-hydroxybenzoate nonaprenyltransferase | H(+) + diphosphate(3-) + 4-Hydroxy-3-polyprenylbenzoate ⇌ 4-hydroxybenzoate + all-trans-Polyprenyl diphosphate | intracellular | 2.5.1.-, 2.5.1.39 | BAV0107 | -
all-trans-octaprenyl-diphosphate:4-hydroxybenzoate 3-octaprenyltransferase | 4-hydroxybenzoate + all-trans-Octaprenyl diphosphate ⇌ diphosphate(3-) + 4-hydroxy-3-octaprenylbenzoate | intracellular | 2.5.1.-, 2.5.1.39 | BAV0107 or MetaCyc_GCKI_111_MONOMER | -

Genes: BAV1345, MetaCyc_GCKI_1369_MONOMER, BAV3075, MetaCyc_GCKI_3149_MONOMER, BAV0300, BAV0854, MetaCyc_GCKI_306_MONOMER, MetaCyc_GCKI_875_MONOMER, BAV1650, BAV3019, MetaCyc_GCKI_3093_MONOMER, BAV2894, MetaCyc_GCKI_2966_MONOMER, BAV0107, MetaCyc_GCKI_111_MONOMER, BAV3089, BAV0509, BAV2773, BAV1350, BAV2339, BAV3315, BAV1504